One subsystem of SRR9275559.asm1 (Gibbons-Lab/2021_microbiome_course_data), a genome-scale metabolic model of an organism or community that the file does not name: 40 reactions and 24 genes.
The model file names no subsystems; reactions are grouped by the subsystem or pathway that their identifiers have in BiGG, VMH, KEGG or MetaCyc, so a group may be only a fragment of its pathway.

reaction | equation | compartment | EC | gene rule | PMID
2-Acetolactate methylmutase | (S)-2-Acetolactate -> 2-Oxo-3-hydroxyisovalerate | cytosol | - | k141_39_60 | -
(R)-2,3-Dihydroxy-3-methylbutanoate:NADP+ oxidoreductase | (R)-2,3-Dihydroxy-3-methylbutanoate + NADP+ <-> 2-Oxo-3-hydroxyisovalerate + H+ + NADPH | cytosol | - | k141_39_60 | -
2 methylbutanal dehydrogenase acid forming | 2 methylbutyraldehyde + H2O + NAD+ <-> 2 methyl butanoic acid + 2 H+ + NADH | cytosol | - | - | -
Acetolactate synthase | (S)-2-Acetolactate + Thiamine diphosphate <-> Hydroxy ethyl Thiamin diphosphate + Pyruvate | cytosol | 2.2.1.6 | k141_24_56 | -
O3-Acetyl-L-serine acetate-lyase (adding hydrogen sulfide) | O-Acetyl-L-serine + Reduced thioredoxin + Thiosulfate -> Acetate + L-Cysteine + Sulfite + Oxidized thioredoxin + H+ | cytosol | - | k141_14_2 | -
Aspartate transaminase | 2-Oxoglutarate + L-Cysteine -> L-Glutamate + Mercaptopyruvate | cytosol | - | k141_7_44 | -
Aminopeptidase | Ala L glu L + H2O <-> L-Alanine + L-Glutamate | cytosol | - | k141_4_77 | -
L-alanine dehydrogenase | L-Alanine + H2O + NAD+ -> H+ + NADH + Ammonium + Pyruvate | cytosol | 1.4.1.1 | k141_31_89 | -
Aminopeptidase | Ala L asp L + H2O <-> L-Alanine + L-Aspartate | cytosol | - | k141_4_77 | -
Aminopeptidase | H2O + H+ + Met L ala L C8H16N2O3S <-> L-Alanine + L-Methionine | cytosol | - | k141_4_77 | -
Aminopeptidase | Gly asp L + H2O <-> L-Aspartate + Glycine | cytosol | - | k141_4_77 | -
Argininosuccinate synthase, reversible | L-Aspartate + ATP + L-Citrulline -> AMP + N(omega)-(L-Arginino)succinate + Diphosphate + H+ | cytosol | - | k141_58_78 | -
Aminopeptidase | Gly asn L + H2O <-> L-Asparagine + Glycine | cytosol | - | k141_4_77 | -
Aminopeptidase | Gly glu L + H2O <-> L-Glutamate + Glycine | cytosol | - | k141_4_77 | -
Ornithine transacetylase | N2-Acetyl-L-ornithine + L-Glutamate <-> N-Acetyl-L-glutamate + Ornithine | cytosol | 2.3.1.35 | k141_58_83 | -
Ornithine carbamoyltransferase | Carbamoyl phosphate + Ornithine <-> L-Citrulline + H+ + Phosphate | cytosol | - | k141_58_80 | -
Aminopeptidase | Gly pro L C7H12N2O3 + H2O -> Glycine + H+ + L-Proline | cytosol | - | k141_4_77 | -
Aminopeptidase | H2O + Proline-histidine-glutamine tripeptide -> L-Glutamate + L-Histidine + L-Proline | cytosol | - | k141_4_77 | -
Aminopeptidase | H2O + Serine-glutamine-glycine tripeptide -> L-Glutamate + Glycine + L-Serine | cytosol | - | k141_4_77 | -
Carbamoyl-phosphate synthase (glutamine-hydrolysing) | 2 ATP + L-Glutamine + H2O + Bicarbonate -> 2 ADP + Carbamoyl phosphate + L-Glutamate + 2 H+ + Phosphate | cytosol | - | k141_31_56 and k141_31_57 | -
Chorismate synthase | 5-O-(1-Carboxyvinyl)-3-phosphoshikimate -> Chorismate + Phosphate | cytosol | - | k141_31_110 | -
Cystathionine gamma-lyase | O-Acetyl-L-serine + L-Homocysteine -> Acetate + L-Cystathionine + H+ | cytosol | - | k141_14_3 | -
3-dehydroquinate synthase | 2-Dehydro-3-deoxy-D-arabino-heptonate 7-phosphate -> 3-Dehydroquinate + Phosphate | cytosol | - | k141_31_109 | -
Homoserine kinase | ATP + L-Homoserine -> ADP + O-Phospho-L-homoserine + H+ | cytosol | - | k141_7_33 | -
3-isopropylmalate dehydrogenase | 3-Carboxy-2-hydroxy-4-methylpentanoate + NAD+ -> (2S)-2-isopropyl-3-oxosuccinate + H+ + NADH | cytosol | - | k141_19_11 | -
(2S)-2-isopropyl-3-oxosuccinate decarboxylation (spontaneous) | (2S)-2-isopropyl-3-oxosuccinate + H+ -> 4-Methyl-2-oxopentanoate + CO2 | cytosol | - | - | -
L-Histidinol NAD oxidoreductase | L-Histidinol + NAD+ -> H+ + L-Histidinal + NADH | cytosol | - | k141_32_35 | -
L-Histidinal NAD oxidoreductase | H2O + L-Histidinal + NAD+ -> 2 H+ + L-Histidine + NADH | cytosol | - | k141_32_35 | -
5-methyltetrahydropteroyltriglutamate methyltransferase | S-Adenosyl-L-homocysteine + H+ + 5 Methyltetrahydropteroyltri L glutamate C25H36N8O12 <-> S-Adenosyl-L-methionine + Tetrahydropteroyltri L glutamate C24H34N8O12 | cytosol | - | k141_52_6 | -
Pyridoxal-5-phosphate synthase | Glyceraldehyde 3-phosphate + L-Glutamine + Alpha-D-Ribose 5-phosphate -> L-Glutamate + 3 H2O + H+ + Phosphate + Pyridoxal 5'-phosphate | cytosol | - | k141_14_14 and k141_14_15 | -
Pyridoxal-5-phosphate synthase | Glyceraldehyde 3-phosphate + L-Glutamine + D-Ribulose 5-phosphate -> L-Glutamate + 3 H2O + H+ + Phosphate + Pyridoxal 5'-phosphate | cytosol | - | k141_14_14 | -
Phosphoribosyl-ATP pyrophosphatase | H2O + 1-(5-Phosphoribosyl)-ATP -> Diphosphate + 1-(5-Phosphoribosyl)-AMP + H+ | cytosol | - | k141_26_10 | -
2 oxobutanoyl coa phosphotransacetylation | 2-Methylbutanoyl-CoA + Phosphate -> 2 methylbutanoyl p + CoA | cytosol | - | k141_56_11 | -
2 methylbutanoyl p acyl kinase | 2 methylbutanoyl p + ADP -> 2 methyl butanoic acid + ATP | cytosol | - | k141_56_10 | -
Isovaleryl coa phosphotransacetylation | Isovaleryl-CoA + Phosphate -> CoA + Isovaleryl phosphate | cytosol | - | k141_56_11 | -
Isovaleryl p acyl kinase | ADP + Isovaleryl phosphate -> 3 methylbutanoic acid + ATP | cytosol | - | k141_56_10 | -
Isobutyryl phosphotransacetylase | Isobutyryl-CoA + Phosphate -> CoA + Isobutyryl phosphate | cytosol | - | k141_56_11 | -
Isobutyryl p acyl kinase | ADP + Isobutyryl phosphate -> 2 methylpropanoic acid + ATP | cytosol | - | k141_56_10 | -
2 methylpropanoic acid transport H symport | 2 methylpropanoic acid [cytosol] + H+ [cytosol] <-> 2 methylpropanoic acid [extracellular space] + H+ [extracellular space] | several | - | - | -
Phospho-threonine phosphatase | H2O + L-Threonine O-3-phosphate <-> Phosphate + L-Threonine | cytosol | - | k141_72_40 | -

Subsystem: Amino Acid Metabolism